Butanoate metabolism - Escherichia coli W
KEGG pathway ell00650
Organism: Escherichia coli W (Prokaryotes > Bacteria > Enterobacteria > Escherichia)
Derived from the reference map by orthology, which does not show that the pathway is active here.
Class: Metabolism > Carbohydrate metabolism

[GABA (gamma-Aminobutyrate) shunt (module M00027, complete in this genome)]
1. L-Glutamate => 4-Aminobutanoate. L-Glutamate <=> 4-Aminobutanoate + CO2 (R00261, EC 4.1.1.15). Catalysed by glutamate decarboxylase: gadB (WFL_07935), gadA (WFL_18460).
2. 4-Aminobutanoate <=> Succinate semialdehyde. 4-Aminobutanoate + 2-Oxoglutarate <=> Succinate semialdehyde + L-Glutamate (R01648, EC 2.6.1.19). Catalysed by 4-aminobutyrate aminotransferase: puuE (WFL_06815); 4-aminobutyrate aminotransferase / (S)-3-amino-2-methylpropionate transaminase / 5-aminovalerate transaminase: gabT (WFL_13970).
3. Succinate semialdehyde => Succinate. Succinate semialdehyde + NAD+ + H2O <=> Succinate + NADH + H+ (R00713, EC 1.2.1.16, 1.2.1.24). Catalysed by succinate-semialdehyde dehydrogenase / glutarate-semialdehyde dehydrogenase: gabD (WFL_13965); succinate-semialdehyde dehydrogenase: sad (WFL_08100). Alternatively: Succinate semialdehyde + NADP+ + H2O <=> Succinate + NADPH + H+ (R00714, EC 1.2.1.16, 1.2.1.79). Catalysed by succinate-semialdehyde dehydrogenase / glutarate-semialdehyde dehydrogenase: gabD; succinate-semialdehyde dehydrogenase: sad.

[Further reactions]
* Acetyl-CoA <=> Acetoacetyl-CoA. 2 Acetyl-CoA <=> CoA + Acetoacetyl-CoA (R00238, EC 2.3.1.9). Catalysed by acetyl-CoA C-acetyltransferase: yqeF (WFL_15075).
* Acetoacetyl-CoA <=> Acetoacetate. Acetoacetyl-CoA + Acetate <=> Acetoacetate + Acetyl-CoA (R01359, EC 2.8.3.8). Catalysed by acetate CoA-transferase: ydiF (WFL_09120).
* Succinate <=> Fumarate. Quinone + Succinate <=> Hydroquinone + Fumarate (R02164, EC 1.3.5.1). Catalysed by succinate dehydrogenase flavoprotein subunit: sdhA (WFL_03795); succinate dehydrogenase iron-sulfur subunit: sdhB (WFL_03800); succinate dehydrogenase cytochrome b subunit: sdhC (WFL_03785); succinate dehydrogenase membrane anchor subunit: sdhD (WFL_03790); succinate dehydrogenase flavoprotein subunit: frdA (WFL_21985); succinate dehydrogenase iron-sulfur subunit: frdB (WFL_21980); succinate dehydrogenase subunit C: frdC (WFL_21975); succinate dehydrogenase subunit D: frdD (WFL_21970).
* (R)-Malate <=> Pyruvate. (R)-Malate + NAD+ <=> Pyruvate + CO2 + NADH + H+ (R00215, EC 1.1.1.83). Catalysed by tartrate dehydrogenase/decarboxylase / D-malate dehydrogenase: dmlA (WFL_09675).
* Pyruvate => Acetyl-CoA. Acetyl-CoA + Formate <=> CoA + Pyruvate (R00212, EC 2.3.1.54). Catalysed by formate C-acetyltransferase: pflB (WFL_04925), tdcE (WFL_16535).
* Pyruvate => (S)-2-Acetolactate. (S)-2-Acetolactate + CO2 <=> 2 Pyruvate (R00226, EC 2.2.1.6). Catalysed by acetolactate synthase I/II/III large subunit: ilvI (WFL_00375), ilvB (WFL_19395), ilvG (WFL_19850); acetolactate synthase I/III small subunit: ilvH (WFL_00380), ilvN (WFL_19390); acetolactate synthase II small subunit: ilvM (WFL_19855).
* Pyruvate => Acetyl-CoA. 2 Reduced ferredoxin + Acetyl-CoA + CO2 + 2 H+ <=> 2 Oxidized ferredoxin + Pyruvate + CoA (R01196, EC 1.2.7.1). Catalysed by pyruvate-ferredoxin/flavodoxin oxidoreductase: WFL_07380.
* Butanal => Butanoyl-CoA. Butanal + CoA + NAD+ <=> Butanoyl-CoA + NADH + H+ (R01172, EC 1.2.1.10). Catalysed by acetaldehyde dehydrogenase / alcohol dehydrogenase: adhE (WFL_06495); acetaldehyde dehydrogenase: mhpF (WFL_02110).
* Butanoyl-CoA <=> Butanoic acid. Butanoyl-CoA + Acetate <=> Butanoic acid + Acetyl-CoA (R01179, EC 2.8.3.8). Catalysed by acetate CoA-transferase: ydiF.
* Crotonoyl-CoA <=> (S)-3-Hydroxybutanoyl-CoA. (S)-3-Hydroxybutanoyl-CoA <=> Crotonoyl-CoA + H2O (R03026, EC 4.2.1.17). Catalysed by enoyl-CoA hydratase: paaF (WFL_07460); 3-hydroxyacyl-CoA dehydrogenase / enoyl-CoA hydratase / 3-hydroxybutyryl-CoA epimerase: fadJ (WFL_12390); 3-hydroxyacyl-CoA dehydrogenase / enoyl-CoA hydratase / 3-hydroxybutyryl-CoA epimerase / enoyl-CoA isomerase: fadB (WFL_20230).
* (S)-3-Hydroxybutanoyl-CoA <=> Acetoacetyl-CoA. (S)-3-Hydroxybutanoyl-CoA + NAD+ <=> Acetoacetyl-CoA + NADH + H+ (R01975, EC 1.1.1.35). Catalysed by 3-hydroxyacyl-CoA dehydrogenase / enoyl-CoA hydratase / 3-hydroxybutyryl-CoA epimerase: fadJ; 3-hydroxyacyl-CoA dehydrogenase / enoyl-CoA hydratase / 3-hydroxybutyryl-CoA epimerase / enoyl-CoA isomerase: fadB.
* (S)-3-Hydroxybutanoyl-CoA <=> Acetoacetyl-CoA. (S)-3-Hydroxybutanoyl-CoA + NADP+ <=> Acetoacetyl-CoA + NADPH + H+ (R01976, EC 1.1.1.157). Catalysed by 3-hydroxybutyryl-CoA dehydrogenase: paaH (WFL_07470).
* (S)-3-Hydroxybutanoyl-CoA <=> (R)-3-Hydroxybutanoyl-CoA (R03276, EC 5.1.2.3). Catalysed by 3-hydroxyacyl-CoA dehydrogenase / enoyl-CoA hydratase / 3-hydroxybutyryl-CoA epimerase: fadJ; 3-hydroxyacyl-CoA dehydrogenase / enoyl-CoA hydratase / 3-hydroxybutyryl-CoA epimerase / enoyl-CoA isomerase: fadB.
* 4-Hydroxybutanoic acid <=> Succinate semialdehyde. 4-Hydroxybutanoic acid + NAD+ <=> Succinate semialdehyde + NADH + H+ (R01644, EC 1.1.1.61). Catalysed by 4-hydroxybutyrate dehydrogenase / sulfolactaldehyde 3-reductase: yihU (WFL_20395).

[Modules complete in this genome]
* GABA (gamma-Aminobutyrate) shunt (M00027)
